One subsystem of Path2Models BMID000000141382, a genome-scale metabolic model of Corynebacterium urealyticum (strain ATCC 43042 / DSM 7109): 10 reactions and 9 genes.
The model assigns no subsystems; reactions are grouped by the KEGG pathway of their KEGG reaction, so a group may be only a fragment of its pathway. Arrows are two-way because the pipeline did not curate directions.

1. R07896, EC 1.3.3.6
   FADH2 + OPC4-trans-2-enoyl-CoA <=> OPC4-CoA + FAD  (intracellular)
   Genes: cur_1845
   KEGG R07896

2. R07892, EC 1.3.3.6
   FADH2 + OPC6-trans-2-enoyl-CoA <=> OPC6-CoA + FAD  (intracellular)
   Genes: cur_1845
   KEGG R07892

3. R07888, EC 1.3.3.6
   FADH2 + OPC8-trans-2-enoyl-CoA <=> OPC8-CoA + FAD  (intracellular)
   Genes: cur_1845
   KEGG R07888

4. R07890, EC 1.1.1.211, 1.1.1.35
   H(+) + NADH(2-) + OPC8-3-ketoacyl-CoA <=> OPC8-3-hydroxyacyl-CoA + NAD(+)  (intracellular)
   Genes: MetaCyc_GJ8Y_184_MONOMER or MetaCyc_GJ8Y_1379_MONOMER
   KEGG R07890

5. R07889, EC 4.2.1.17, 4.2.1.74
   H2O + OPC8-trans-2-enoyl-CoA <=> OPC8-3-hydroxyacyl-CoA  (intracellular)
   Genes: MetaCyc_GJ8Y_184_MONOMER or MetaCyc_GJ8Y_582_MONOMER or MetaCyc_GJ8Y_1588_MONOMER or MetaCyc_GJ8Y_1634_MONOMER or MetaCyc_GJ8Y_1981_MONOMER
   KEGG R07889

6. R07894, EC 1.1.1.211, 1.1.1.35
   H(+) + NADH(2-) + OPC6-3-ketoacyl-CoA <=> OPC6-3-hydroxyacyl-CoA + NAD(+)  (intracellular)
   Genes: MetaCyc_GJ8Y_184_MONOMER or MetaCyc_GJ8Y_1379_MONOMER
   KEGG R07894

7. R07893, EC 4.2.1.17, 4.2.1.74
   H2O + OPC6-trans-2-enoyl-CoA <=> OPC6-3-hydroxyacyl-CoA  (intracellular)
   Genes: MetaCyc_GJ8Y_184_MONOMER or MetaCyc_GJ8Y_582_MONOMER or MetaCyc_GJ8Y_1588_MONOMER or MetaCyc_GJ8Y_1634_MONOMER or MetaCyc_GJ8Y_1981_MONOMER
   KEGG R07893

8. R07898, EC 1.1.1.211, 1.1.1.35
   H(+) + NADH(2-) + OPC4-3-ketoacyl-CoA <=> OPC4-3-hydroxyacyl-CoA + NAD(+)  (intracellular)
   Genes: MetaCyc_GJ8Y_184_MONOMER or MetaCyc_GJ8Y_1379_MONOMER
   KEGG R07898

9. R07897, EC 4.2.1.17, 4.2.1.74
   H2O + OPC4-trans-2-enoyl-CoA <=> OPC4-3-hydroxyacyl-CoA  (intracellular)
   Genes: MetaCyc_GJ8Y_184_MONOMER or MetaCyc_GJ8Y_582_MONOMER or MetaCyc_GJ8Y_1588_MONOMER or MetaCyc_GJ8Y_1634_MONOMER or MetaCyc_GJ8Y_1981_MONOMER
   KEGG R07897

10. R07902, EC 3.1.2.20, 3.2.1.-
   H2O + jasmonoyl-CoA <=> H(+) + CoA + (+)-7-iso-jasmonate  (intracellular)
   Genes: MetaCyc_GJ8Y_955_MONOMER or MetaCyc_GJ8Y_1666_MONOMER
   KEGG R07902

Genes: cur_1845, MetaCyc_GJ8Y_184_MONOMER, MetaCyc_GJ8Y_1379_MONOMER, MetaCyc_GJ8Y_955_MONOMER, MetaCyc_GJ8Y_1666_MONOMER, MetaCyc_GJ8Y_582_MONOMER, MetaCyc_GJ8Y_1588_MONOMER, MetaCyc_GJ8Y_1634_MONOMER, MetaCyc_GJ8Y_1981_MONOMER

Subsystem: alpha-Linolenic acid metabolism